Pathway: Sulfur cycle - Salicibibacter cibi
KEGG pathway scib01320
Organism: Salicibibacter cibi (Prokaryotes > Bacteria > Bacilli > Salicibibacter)
The steps and any description are KEGG's general ones. This genome's genes are matched to them by orthology.
Class: Pathway map

## Assimilatory sulfate reduction, sulfate => H2S (module M00176, complete in this genome)
1. Sulfate => Adenylyl sulfate. ATP + Sulfate <=> Diphosphate + Adenylyl sulfate (R00529, EC 2.7.7.4). Catalysed by sulfate adenylyltransferase: sat (HUG20_12970).
2. Adenylyl sulfate => 3'-Phosphoadenylyl sulfate. ATP + Adenylyl sulfate <=> ADP + 3'-Phosphoadenylyl sulfate (R00509, EC 2.7.1.25). Catalysed by adenylylsulfate kinase: cysC (HUG20_12965).
3. 3'-Phosphoadenylyl sulfate => Sulfite. Thioredoxin + 3'-Phosphoadenylyl sulfate <=> Thioredoxin disulfide + Sulfite + Adenosine 3',5'-bisphosphate (R02021, EC 1.8.4.8). Catalysed by phosphoadenosine phosphosulfate reductase: HUG20_12975.
4. Sulfite => Hydrogen sulfide. Hydrogen sulfide + 3 NADP+ + 3 H2O <=> Sulfite + 3 NADPH + 3 H+ (R00858, EC 1.8.1.2). Catalysed by sulfite reductase (NADPH) flavoprotein alpha-component: HUG20_17095; sulfite reductase (NADPH) hemoprotein beta-component: cysI (HUG20_17090).

## Further reactions
- Hydrogen sulfide => L-Cysteine. O-Acetyl-L-serine + Hydrogen sulfide <=> L-Cysteine + Acetate (R00897, EC 2.5.1.47). Catalysed by cysteine synthase: cysK (HUG20_00540), cysK (HUG20_15675).

## Modules complete in this genome
- Cysteine biosynthesis, serine => cysteine (M00021)
- Assimilatory sulfate reduction, sulfate => H2S (M00176)
